AGORA2 Campylobacter jejuni subsp jejuni LMG 23223: Others
Organism: Campylobacter jejuni subsp jejuni LMG 23223
4 reactions and 4 genes.

1. 5-methyltetrahydropteroyltri-l-glutamate synthesis
   H+ + NADH + L-serine + Tetrahydropteroyltri L glutamate <-> 5 Methyltetrahydropteroyltri L glutamate + Glycine + H2O + NAD+  (cytosol)

2. NADPH protein-disulfide oxidoreductase
   NADP+ + Protein dithiol <-> H+ + NADPH + Protein disulfide  (cytosol)
   Genes: CJE104_RS04590

3. triphosphoribosyl-dephospho-CoA synthase
   ATP + Dephospho-CoA + H+ <-> Adenine + 2-(5-triphosphoribosyl)-3-dephospho-CoA  (cytosol)
   Genes: CJE104_RS05860 or WP_002872453.1

4. Peptide-methionine thioredoxin-disulfide S-oxidoreductase
   H2O + Peptide-L-methionine + Oxidized thioredoxin <-> Peptide-L-methionine (R)-S-oxide + Reduced thioredoxin  (cytosol)
   Genes: CJE104_RS08260